AGORA2 Salmonella enterica subsp enterica serovar Typhimurium str 4 74, a genome-scale metabolic model of Salmonella enterica subsp enterica serovar Typhimurium str 4 74: subsystems with one or two reactions

1. 2-chloro-2,5-dihydro-5-oxofuran-2-acetate lyase (decyclizing)
   2-Chloro-cis,cis-muconate + H+ <-> Hydrochloric Acid + trans-4-Carboxymethylenebut-2-en-4-olide  (cytosol)
   Genes: WP_001129708.1
2. (2R)-2-chloro-2,5-dihydro-5-oxofuran-2-acetate lyase (ring-opening)
   2-Chloro-2,5-dihydro-5-oxofuran-2-acetate <-> 3-Chloro-cis,cis-muconate + H+  (cytosol)
   Genes: WP_001129708.1
Subsystem: Chlorocyclohexane and chlorobenzene degradation

1. (3S)-3-Hydroxyacyl-CoA:NAD+ oxidoreductase
   (Hydroxymethylphenyl)succinyl-CoA + NAD+ <-> Benzoylsuccinyl-CoA + H+ + NADH  (cytosol)
   Genes: AX02_RS00540 or AX02_RS16725
2. 4-Carboxymethyl-4-methylbut-2-en-1,4-olide methylmutase
   4-Methylmuconolactone <-> 3-Methylmuconolactone  (cytosol)
   Genes: WP_000098736.1
Subsystem: Toluene degradation

1. 3-Hydroxypropionyl-CoA hydro-lyase
   3-hydroxypropanoyl-CoA(4-) <-> H2O + acryloyl-CoA(4-)  (cytosol)
   Genes: (AX02_RS16725 or AX02_RS00540) or (WP_001069113.1 or AX02_RS13750)
Subsystem: Carbon fixation pathways in prokaryotes

1. 8-[(1R,2R)-3-oxo-2-{(Z)-pent-2-enyl}cyclopentyl]octanoate:NADP+ 4-oxidoreductase
   8-[(1R,2R)-3-Oxo-2-{(Z)-pent-2-enyl}cyclopentyl]octanoate + NADP+ <-> 9(S),13(S)-12-Oxo-PDA + H+ + NADPH  (cytosol)
   Genes: WP_000814362.1
Subsystem: alpha-Linolenic acid metabolism

1. 2-Aminobut-2-enoate aminohydrolase (spontaneous)
   2-Aminobut-2-enoate + H2O <-> 2-Oxobutanoate + Ammonium  (cytosol)
   Genes: AX02_RS14110
Subsystem: Glycine, serine and threonine metabolism

1. 2 aminoethylphosphonate pyruvate transaminase, EC 2.6.1.37
   (2-Aminoethyl)phosphonate + Pyruvate -> L-alanine + Phosphonoacetaldehyde  (cytosol)
   Genes: AX02_RS06065
Subsystem: Phosphonate and phosphinate metabolism

1. 4IV-alpha-N-acetyl-D-glucosaminyltransferase
   beta-D-Glucuronyl-1,3-D-galactosylproteoglycan + UDP-N-acetyl-alpha-D-glucosamine(2-) <-> alpha-N-Acetyl-D-glucosaminyl-(1->4)-beta-D-glucuronosyl-(1->3)- beta-D-galactosyl-(1->3)-beta-D-galactosyl-(1->4)-beta-D- xylos... <Preview truncated at 128 characters> + H+ + UDP  (cytosol)
   Genes: WP_000016613.1
Subsystem: Heparan sulfate degradation

1. biuret amidohydrolase
   Biuret + H2O <-> Allophanate + Ammonium  (cytosol)
   Genes: WP_000114987.1 or AX02_RS22240
2. Biuret amidohydrolase
   Biuret + H2O + H+ <-> CO2 + Ammonium + Urea  (cytosol)
   Genes: WP_000114987.1 or AX02_RS22240
Subsystem: Atrazine degradation

1. Benzamide diffusion extracellular to periplasm
   Benzamide [extracellular space] <-> Benzamide [periplasm]
Subsystem: Transport, extracellular

1. 1,2-dihydrodihydroxybenzoate dehydrogenase, EC 1.3.1.25
   cis-1,2-dihydroxycyclohexa-3,5-diene-1-carboxylate + NAD+ -> Catechol + CO2 + H+ + NADH  (cytosol)
   Genes: WP_000145522.1
2. 4-Carboxy-2-hydroxymuconate semialdehyde Hydrolase
   4-Carboxy-2-hydroxymuconate semialdehyde + H2O <-> 4-Carboxy-2-oxo-4-pentenoate + Formate + H+  (cytosol)
   Genes: AX02_RS14825 or WP_001098914.1
Subsystem: Benzoate degradation

1. (3S)-citryl-CoA oxaloacetate-lyase (acetyl-CoA-forming)
   (3S)-Citryl-CoA <-> Acetyl-CoA + H+ + Oxaloacetate  (cytosol)
   Genes: WP_000478660.1 or AX02_RS10005
Subsystem: C5-branched dibasic acid metabolism

1. Cytochrome c peroxidase, EC 1.11.1.5
   2 Ferrocytochrome C + Hydrogen peroxide + 2 H+ -> 2 Ferricytochrome c + 2 H2O  (cytosol)
   Genes: WP_000724476.1
2. Inorganic Diphosphatase, EC 3.6.1.1
   H2O + Diphosphate -> H+ + 2 phosphate  (cytosol)
   Genes: (WP_000055079.1 or AX02_RS02785) or WP_001231952.1
Subsystem: Oxidative phosphorylation

1. isochorismatase, EC 3.3.2.1
   H2O + Isochorismate -> 2,3-Dihydro-2,3-dihydroxybenzoate + Pyruvate  (cytosol)
   Genes: AX02_RS06940 or WP_001007166.1
2. 2,3-dihydro-2,3-dihydroxybenzoate dehydrogenase, EC 1.3.1.28
   2,3-Dihydro-2,3-dihydroxybenzoate + NAD+ <-> 2,3-Dihydroxybenzoate + H+ + NADH  (cytosol)
   Genes: AX02_RS06945
Subsystem: Biosynthesis of siderophore group nonribosomal peptides

1. glutamyl-tRNA reductase, EC 1.2.1.70
   L-Glutamyl-tRNA(Glu) + H+ + NADPH -> L-Glutamate 1-semialdehyde + NADP+ + tRNA (Glu)  (cytosol)
   Genes: AX02_RS13140 or WP_000173208.1
2. Glutamyl-tRNA synthetase, EC 6.1.1.17
   ATP + L-glutamate + tRNA (Glu) -> AMP + L-Glutamyl-tRNA(Glu) + Diphosphate  (cytosol)
   Genes: AX02_RS16880
Subsystem: tRNA Charging

1. Hg:NADP+ oxidoreductase
   Mercury + NADP+ <-> H+ + Hg2+ + NADPH  (cytosol)
   Genes: AX02_RS14950
Subsystem: Inorganic ion metabolism

1. 2-Hydroxy-6-oxo-7-methylocta-2,4-dienoate acylhydrolase
   2-Hydroxy-6-oxo-7-methylocta-2,4-dienoate + H2O <-> H+ + Isobutyrate, 2-Methylpropanoate + 2-Oxopent-4-enoate  (cytosol)
   Genes: WP_001098914.1 or AX02_RS14825
2. 2-hydroxymuconic semi-aldehyde (m-xylene)
   Acetate + H+ + 2-Oxopent-4-enoate <-> 2-Hydroxy-6-oxo-hept-2,4-dienoate + H2O  (cytosol)
   Genes: AX02_RS14825 or WP_001098914.1
Subsystem: Xylene degradation

1. Glutathione Peroxidase, EC 1.11.1.9
   5(S)-HPETE(1-) + 2 Reduced glutathione -> 5(S)-HETE + Oxidized glutathione + H2O  (cytosol)
   Genes: AX02_RS10795 or WP_001181565.1
Subsystem: Arachidonic acid metabolism

1. [Protein]-L-serine epimerase
   Protein serine <-> [Protein]-D-serine  (cytosol)
   Genes: WP_000201805.1 or AX02_RS01310
2. ATP:protein-L-histidine N(pi)-phosphotransferase
   ATP + Protein histidine -> ADP + H+ + Protein N-pros-phosphohistidine  (cytosol)
   Genes: AX02_RS16460 or WP_000095689.1 or AX02_RS21365
Subsystem: Histone phosphorylation

1. cis-2-Methyl-5-isopropylhexa-2,5-dienal dehydrogenase
   cis-2-Methyl-5-isopropylhexa-2,5-dienal + H2O + NAD+ <-> cis-2-Methyl-5-isopropylhexa-2,5-dienoic acid + 2 H+ + NADH  (cytosol)
   Genes: WP_000799940.1 or WP_001289141.1 or AX02_RS22940
2. trans-2-Methyl-5-isopropylhexa-2,5-dienal dehydrogenase
   H2O + NAD+ + trans-2-Methyl-5-isopropylhexa-2,5-dienal <-> 2 H+ + NADH + trans-2-Methyl-5-isopropylhexa-2,5-dienoic acid  (cytosol)
   Genes: AX02_RS22940 or WP_001289141.1 or WP_000799940.1
Subsystem: Limonene and pinene degradation

1. N-Methylputrescine:Oxygen Oxidoreductase (Deaminating), EC 1.4.3.6
   N-methylputrescinium(2+) + O2 -> 1-methylpyrrolinium + Hydrogen peroxide + Ammonium  (cytosol)
   Genes: WP_001094307.1
Subsystem: Alkaloid synthesis

1. Spore photoproduct lyase (EC 4.1.99.-)
   2-Methylnaphthalene + Fumarate -> Naphthyl-2-methyl-succinic acid  (cytosol)
   Genes: WP_001076978.1
2. Acetyl-CoA:acetoacetyl-CoA transferase, alpha subunit (EC 2.8.3.8), EC 2.8.3.-
   Naphthyl-2-methyl-succinic acid + Succinyl-CoA <-> Naphthyl-2-methyl-succinyl-CoA + Succinate  (cytosol)
   Genes: AX02_RS10875 and AX02_RS10875
Subsystem: Naphthalene degradation

1. Ornithine racemase
   Ornithine <-> D-ornithinium(1+)  (cytosol)
   Genes: AX02_RS16725 or AX02_RS00540
Subsystem: D-Arginine and D-ornithine metabolism

1. Oxalate:CoA ligase (AMP-forming), EC 6.2.1.8
   ATP + CoA + H+ + oxalate(2-) <-> AMP + oxalyl-CoA + Diphosphate  (cytosol)
   Genes: AX02_RS14855
Subsystem: Oxalate metabolism

1. (Z)-phenylacetaldehyde-oxime hydro-lyase
   (Z)-Phenylacetaldehyde oxime <-> Benzyl cyanide + H2O  (cytosol)
   Genes: AX02_RS13265 or AX02_RS01915
Subsystem: Cyanoamino acid metabolism

1. phosphonoacetaldehyde hydrolase, EC 3.11.1.1
   H2O + Phosphonoacetaldehyde -> Acetaldehyde + phosphate  (cytosol)
   Genes: AX02_RS06070 or WP_001526311.1
Subsystem: Aminophosphonate metabolism

1. (R)-Pantetheine Amidohydrolase, EC 3.5.1.92
   H2O + pantetheine -> cysteaminium + (R)-Pantothenate  (cytosol)
   Genes: AX02_RS10600 or WP_000368454.1
2. ATP:Pantothenate 4-Phosphotransferase, EC 2.7.1.33
   N-[(R)-pantothenoyl]-L-cysteinate + ATP <-> N-((R)-4-Phosphopantothenoyl)-L-cysteine + ADP + H+  (cytosol)
   Genes: AX02_RS01350
Subsystem: CoA catabolism

1. RE1944, EC 2.3.1.65
   ATP + Lipoate <-> lipoyl-AMP(1-) + Diphosphate  (cytosol)
   Genes: AX02_RS03640 or AX02_RS03645
Subsystem: Lipoate metabolism

1. RE3270C
   H2O + 1-phosphatidyl-1D-myo-inositol 3-phosphate(3-) <-> 1-phosphatidyl-1D-myo-inositol(1-) + phosphate  (cytosol)
   Genes: WP_000106848.1
Subsystem: Phosphatidylinositol phosphate metabolism

1. Sedoheptulose 1,7-bisphosphate 1-phosphohydrolase
   H2O + Sedoheptulose 1,7-bisphosphate -> phosphate + Sedoheptulose 7-phosphate  (cytosol)
   Genes: AX02_RS15070
Subsystem: Carbon fixation in photosynthetic organisms

1. S-Adenosyl-L-methionine:unsaturated-phospholipid methyltransferase
   S-Adenosyl-L-methionine + Phospholipid olefinic fatty acid <-> S-Adenosyl-L-homocysteine + H+ + Phospholipid methylene fatty acid  (cytosol)
   Genes: AX02_RS00480
2. tetrahydropalmatine:oxygen oxidoreductase
   H+ + 2 O2 + Tetrahydropalmatine -> 2 Hydrogen peroxide + Palmatine  (cytosol)
   Genes: WP_000291723.1
Subsystem: Isoquinoline alkaloid biosynthesis

1. Alcohol Dehydrogenase Bile Acid Biosynthesis
   NAD+ + 5beta-cholestane-3alpha,7alpha,26-triol <-> H+ + NADH + 3alpha,7alpha-dihydroxy-5beta-cholestan-26-al  (cytosol)
   Genes: AX02_RS11975 or WP_000864924.1 or AX02_RS03160 or AX02_RS12970 or WP_001058724.1 or WP_044815481.1
Subsystem: Bile acid synthesis